Protein export - Psychrobacillus sp. INOP01
KEGG pathway psyb03060
Organism: Psychrobacillus sp. INOP01 (Prokaryotes > Bacteria > Bacilli > Psychrobacillus)
Genes are placed on KEGG's reference pathway by orthology. The organism may not use every step.
Class: Genetic Information Processing > Folding, sorting and degradation

The protein export is the active transport of proteins from the cytoplasm to the exterior of the cell, or to the periplasmic compartment in Gram-negative bacteria. The sec dependent pathway is the general protein export system that transports newly synthesized proteins into or across the cell membrane. The translocation channel is formed from a conserved trimeric membrane protein complex, called the Sec61/SecY complex. The twin-arginine translocation (Tat) pathway is another protein transport system that transports folded proteins in bacteria, archaea, and chloroplasts. Many Tat systems comprise three functionally different membrane proteins, TatA, TatB, and TatC, but TatA and TatE seem to have overlapping functions, with TatA having by far the more important role.

Genes:
* ffs (KD050_10990): signal recognition particle 4.5S RNA [K01983]
* secA2 (KD050_14780): accessory Sec system translocase SecA2 [K03070; EC 7.4.2.8]
* secA (KD050_16195): preprotein translocase subunit SecA [K03070; EC 7.4.2.8]
* secE (KD050_10015): preprotein translocase subunit SecE [K03073]
* secG (KD050_05060): preprotein translocase subunit SecG [K03075]
* secY (KD050_09815): preprotein translocase subunit SecY [K03076]
* lepB (KD050_04325): signal peptidase I [K03100; EC 3.4.21.89]
* lepB (KD050_16270): signal peptidase I [K03100; EC 3.4.21.89]
* lepB (KD050_17525): signal peptidase I [K03100; EC 3.4.21.89]
* lspA (KD050_17250): signal peptidase II [K03101; EC 3.4.23.36]
* ffh (KD050_17495): signal recognition particle protein [K03106; EC 3.6.5.4]
* ftsY (KD050_17485): signal recognition particle-docking protein FtsY [K03110]
* tatA (KD050_07060): twin-arginine translocase TatA/TatE family subunit [K03116]
* tatC (KD050_10470): sec-independent protein translocase protein TatC [K03118]
* yajC (KD050_02655): preprotein translocase subunit YajC [K03210]
* yidC (KD050_08325): membrane protein insertase YidC [K03217]
* yidC (KD050_10870): membrane protein insertase YidC [K03217]
* secDF (KD050_02635): protein translocase subunit SecDF [K12257]
* KD050_14840: signal peptidase I [K13280; EC 3.4.21.89]
